A KEGG organism pathway
Organism: Methylomonas koyamae (Prokaryotes > Bacteria > other Gammaproteobacteria > Methylomonas) (part 3 of 7)
Projected from a reference pathway through KEGG orthologs, so not all of it need apply to this organism.

Reaction sequence 37:
Step 1: Pyruvate + Thiamin diphosphate => 2-(alpha-Hydroxyethyl)thiamine diphosphate. Pyruvate + Thiamin diphosphate <=> 2-(alpha-Hydroxyethyl)thiamine diphosphate + CO2 (R00014, EC 1.2.4.1, 2.2.1.6). Catalysed by pyruvate dehydrogenase E1 component: MKLM6_3923; acetolactate synthase I/II/III large subunit: MKLM6_3333; acetolactate synthase I/III small subunit: MKLM6_3334.
Step 2: 2-(alpha-Hydroxyethyl)thiamine diphosphate + Enzyme N6-(lipoyl)lysine <=> [Dihydrolipoyllysine-residue acetyltransferase] S-acetyldihydrolipoyllysine + Thiamin diphosphate (R03270, EC 1.2.4.1). Catalysed by pyruvate dehydrogenase E1 component: MKLM6_3923.
Step 3: [Dihydrolipoyllysine-residue acetyltransferase] S-acetyldihydrolipoyllysine => Acetyl-CoA + Enzyme N6-(dihydrolipoyl)lysine. Acetyl-CoA + Enzyme N6-(dihydrolipoyl)lysine <=> CoA + [Dihydrolipoyllysine-residue acetyltransferase] S-acetyldihydrolipoyllysine (R02569, EC 2.3.1.12). Catalysed by pyruvate dehydrogenase E2 component (dihydrolipoyllysine-residue acetyltransferase): MKLM6_3922.
  Alternative to steps 1-3: Pyruvate <=> Acetyl-CoA. Pyruvate + CoA + NAD+ <=> Acetyl-CoA + CO2 + NADH + H+ (R00209, EC 1.2.1.104). Catalysed by pyruvate dehydrogenase E1 component: MKLM6_3923; dihydrolipoyl dehydrogenase: MKLM6_0165; pyruvate dehydrogenase E2 component (dihydrolipoyllysine-residue acetyltransferase): MKLM6_3922. Alternatively: 2 Reduced ferredoxin + Acetyl-CoA + CO2 + 2 H+ <=> 2 Oxidized ferredoxin + Pyruvate + CoA (R01196, EC 1.2.7.1). Catalysed by pyruvate-ferredoxin/flavodoxin oxidoreductase: MKLM6_3175. Alternatively: Pyruvate + CoA + Oxidized flavodoxin <=> Acetyl-CoA + CO2 + Reduced flavodoxin (R10866, EC 1.2.8.1). Catalysed by pyruvate-ferredoxin/flavodoxin oxidoreductase: MKLM6_3175.
Step 4: Enzyme N6-(dihydrolipoyl)lysine <=> Enzyme N6-(lipoyl)lysine. Reaction R07618 (MKLM6_0165), as in step 6 of reaction sequence 2.

Reaction sequence 38:
Step 1: D-Glucose 1-phosphate <=> dTDP-glucose. dTTP + D-Glucose 1-phosphate <=> Diphosphate + dTDP-glucose (R02328, EC 2.7.7.24). Catalysed by glucose-1-phosphate thymidylyltransferase: MKLM6_3138.
Step 2: dTDP-glucose <=> dTDP-4-oxo-6-deoxy-D-glucose. dTDP-glucose <=> dTDP-4-oxo-6-deoxy-D-glucose + H2O (R06513, EC 4.2.1.46). Catalysed by dTDP-glucose 4,6-dehydratase: MKLM6_3140.
Step 3: dTDP-4-oxo-6-deoxy-D-glucose <=> dTDP-4-dehydro-beta-L-rhamnose (R06514, EC 5.1.3.13). Catalysed by dTDP-4-dehydrorhamnose 3,5-epimerase: MKLM6_3119, MKLM6_3135.
Step 4: dTDP-4-dehydro-beta-L-rhamnose <=> dTDP-L-rhamnose. dTDP-L-rhamnose + NADP+ <=> dTDP-4-dehydro-beta-L-rhamnose + NADPH + H+ (R02777, EC 1.1.1.133). Catalysed by dTDP-4-dehydrorhamnose reductase: MKLM6_3139.

Reaction sequence 39 (genes listed for only part of it):
Step 1: D-Glucose 1-phosphate <=> UDP-glucose. Reaction R00289 (MKLM6_2187), as in step 3 of reaction sequence 33.
Step 2: UDP-glucose <=> Amylose. Reaction R00292. No gene is listed for this step.
Step 3: From the substrate of step 1: D-Glucose 1-phosphate <=> ADP-glucose. ATP + D-Glucose 1-phosphate <=> Diphosphate + ADP-glucose (R00948, EC 2.7.7.27). Catalysed by glucose-1-phosphate adenylyltransferase: MKLM6_0790, MKLM6_2803.
Step 4: ADP-glucose <=> Amylose. ADP-glucose + Amylose <=> ADP + Amylose (R02421, EC 2.4.1.21). Catalysed by starch synthase: MKLM6_0788.
Step 5: Amylose <=> Starch (R02110, EC 2.4.1.18). Catalysed by 1,4-alpha-glucan branching enzyme: MKLM6_0789; 1,4-alpha-glucan branching enzyme: MKLM6_0804.

Reaction sequence 40:
Step 1: Octanoyl-[acp] <=> [Lipoyl-carrier protein E2]-N6-octanoyl-L-lysine. Octanoyl-[acp] + Lipoyl-carrier protein E2 <=> [Lipoyl-carrier protein E2]-N6-octanoyl-L-lysine + Acyl-carrier protein (R12427, EC 2.3.1.181). Catalysed by lipoyl(octanoyl) transferase: MKLM6_3070.
Step 2: [Lipoyl-carrier protein E2]-N6-octanoyl-L-lysine <=> Enzyme N6-(dihydrolipoyl)lysine. [Lipoyl-carrier protein E2]-N6-octanoyl-L-lysine + [Fe-S] cluster scaffold protein carrying a [4Fe-4S]2+ cluster + 2 S-Adenosyl-L-methionine + 2 Reduced [2Fe-2S] ferredoxin + 8 H+ <=> Enzyme N6-(dihydrolipoyl)lysine + [Fe-S] cluster scaffold protein + 2 Hydrogen sulfide + 4 Fe2+ + 2 L-Methionine + 2 5'-Deoxyadenosine + 2 Oxidized [2Fe-2S] ferredoxin (R12423, EC 2.8.1.8). Catalysed by lipoyl synthase: MKLM6_3071.
Step 3: From the substrate of step 1: Octanoyl-[acp] <=> [Glycine cleavage system H]-N6-octanoyl-L-lysine. Octanoyl-[acp] + Glycine cleavage system H <=> [Glycine cleavage system H]-N6-octanoyl-L-lysine + Acyl-carrier protein (R12428, EC 2.3.1.181). Catalysed by lipoyl(octanoyl) transferase: MKLM6_3070.
Step 4: [Glycine cleavage system H]-N6-octanoyl-L-lysine <=> Dihydrolipoylprotein. [Glycine cleavage system H]-N6-octanoyl-L-lysine + [Fe-S] cluster scaffold protein carrying a [4Fe-4S]2+ cluster + 2 S-Adenosyl-L-methionine + 2 Reduced [2Fe-2S] ferredoxin + 8 H+ <=> Dihydrolipoylprotein + [Fe-S] cluster scaffold protein + 2 Hydrogen sulfide + 4 Fe2+ + 2 L-Methionine + 2 5'-Deoxyadenosine + 2 Oxidized [2Fe-2S] ferredoxin (R12424, EC 2.8.1.8). Catalysed by lipoyl synthase: MKLM6_3071.

Reaction sequence 41:
Step 1: L-Ornithine <=> L-Glutamate 5-semialdehyde. L-Ornithine + 2-Oxoglutarate <=> L-Glutamate 5-semialdehyde + L-Glutamate (R00667, EC 2.6.1.13). Catalysed by ornithine--oxo-acid transaminase: MKLM6_1248.
Step 2: L-Glutamate 5-semialdehyde <=> (S)-1-Pyrroline-5-carboxylate. L-Glutamate 5-semialdehyde <=> (S)-1-Pyrroline-5-carboxylate + H2O (R03314). Non-enzymatic.
Step 3: (S)-1-Pyrroline-5-carboxylate <=> L-Proline. L-Proline + NAD+ <=> (S)-1-Pyrroline-5-carboxylate + NADH + H+ (R01248, EC 1.5.1.2). Catalysed by pyrroline-5-carboxylate reductase: MKLM6_0641. Alternatively: L-Proline + NADP+ <=> (S)-1-Pyrroline-5-carboxylate + NADPH + H+ (R01251, EC 1.5.1.2). Catalysed by pyrroline-5-carboxylate reductase: MKLM6_0641.
Step 4: L-Proline <=> (S)-1-Pyrroline-5-carboxylate. L-Proline + Quinone <=> (S)-1-Pyrroline-5-carboxylate + Hydroquinone (R01253, EC 1.5.5.2). Catalysed by proline dehydrogenase: MKLM6_3258; RHH-type transcriptional regulator, proline utilization regulon repressor / proline dehydrogenase / delta 1-pyrroline-5-carboxylate dehydrogenase: MKLM6_1766.

Reaction sequence 42:
Step 1: 1,6-Anhydro-N-acetyl-beta-muramate <=> N-Acetylmuramic acid 6-phosphate. ATP + 1,6-Anhydro-N-acetyl-beta-muramate + H2O <=> ADP + N-Acetylmuramic acid 6-phosphate (R12755, EC 2.7.1.170). Catalysed by anhydro-N-acetylmuramic acid kinase: MKLM6_0760.
Step 2: N-Acetylmuramic acid 6-phosphate <=> N-Acetylmuramate. N-Acetylmuramic acid 6-phosphate + H2O <=> N-Acetylmuramate + Orthophosphate (R11785, EC 3.1.3.105). Catalysed by N-acetyl-D-muramate 6-phosphate phosphatase: MKLM6_2746.
Step 3: N-Acetylmuramate <=> N-Acetylmuramic acid alpha-1-phosphate. N-Acetylmuramate + ATP <=> N-Acetylmuramic acid alpha-1-phosphate + ADP (R11024, EC 2.7.1.221). Catalysed by N-acetylmuramate 1-kinase: MKLM6_1429.
Step 4: N-Acetylmuramic acid alpha-1-phosphate <=> UDP-N-acetylmuramate. N-Acetylmuramic acid alpha-1-phosphate + UTP <=> UDP-N-acetylmuramate + Diphosphate (R11025, EC 2.7.7.99). Catalysed by N-acetyl-alpha-D-muramate 1-phosphate uridylyltransferase: MKLM6_1428.

Reaction sequence 43:
Step 1: 3-Phospho-D-glycerate <=> 3-Phosphonooxypyruvate. 3-Phospho-D-glycerate + NAD+ <=> 3-Phosphonooxypyruvate + NADH + H+ (R01513, EC 1.1.1.95). Catalysed by D-3-phosphoglycerate dehydrogenase / 2-oxoglutarate reductase: MKLM6_0764.
Step 2: 3-Phosphonooxypyruvate <=> O-Phospho-L-serine. O-Phospho-L-serine + 2-Oxoglutarate <=> 3-Phosphonooxypyruvate + L-Glutamate (R04173, EC 2.6.1.52). Catalysed by phosphoserine aminotransferase: MKLM6_2128.
Step 3: O-Phospho-L-serine <=> L-Serine. O-Phospho-L-serine + H2O <=> L-Serine + Orthophosphate (R00582, EC 3.1.3.3). Catalysed by phosphoserine phosphatase: MKLM6_0765.

Reaction sequence 44:
Step 1: L-Glutamate <=> L-Glutamyl 5-phosphate. ATP + L-Glutamate <=> ADP + L-Glutamyl 5-phosphate (R00239, EC 2.7.2.11). Catalysed by glutamate 5-kinase: MKLM6_0205.
Step 2: L-Glutamyl 5-phosphate <=> L-Glutamate 5-semialdehyde. L-Glutamate 5-semialdehyde + Orthophosphate + NADP+ <=> L-Glutamyl 5-phosphate + NADPH + H+ (R03313, EC 1.2.1.41). Catalysed by glutamate-5-semialdehyde dehydrogenase: MKLM6_2441, MKLM6_2940.
Step 3: L-Glutamate 5-semialdehyde <=> (S)-1-Pyrroline-5-carboxylate. L-Glutamate 5-semialdehyde <=> (S)-1-Pyrroline-5-carboxylate + H2O (R03314). Non-enzymatic.
Step 4: (S)-1-Pyrroline-5-carboxylate <=> L-Proline. Reaction R01251 (MKLM6_0641), as in step 3 of reaction sequence 41.

Reaction sequence 45:
Step 1: D-Fructose 6-phosphate <=> D-arabino-Hex-3-ulose 6-phosphate. D-arabino-Hex-3-ulose 6-phosphate <=> D-Fructose 6-phosphate (R05339, EC 5.3.1.27). Catalysed by 6-phospho-3-hexuloisomerase: MKLM6_0537.
Step 2: D-arabino-Hex-3-ulose 6-phosphate <=> D-Ribulose 5-phosphate. D-Ribulose 5-phosphate + Formaldehyde <=> D-arabino-Hex-3-ulose 6-phosphate (R05338, EC 4.1.2.43). Catalysed by 3-hexulose-6-phosphate synthase: MKLM6_0536, MKLM6_0590.
Step 3: D-Ribulose 5-phosphate <=> D-Ribose 5-phosphate. Reaction R01056 (MKLM6_0944), as in step 5 of reaction sequence 4.

Reaction sequence 46:
Step 1: Phosphatidylethanolamine <=> Phosphatidyl-N-methylethanolamine. S-Adenosyl-L-methionine + Phosphatidylethanolamine <=> S-Adenosyl-L-homocysteine + Phosphatidyl-N-methylethanolamine (R02056, EC 2.1.1.17). Catalysed by phosphatidylethanolamine/phosphatidyl-N-methylethanolamine N-methyltransferase: MKLM6_4231.
Step 2: Phosphatidyl-N-methylethanolamine <=> Phosphatidyl-N-dimethylethanolamine. S-Adenosyl-L-methionine + Phosphatidyl-N-methylethanolamine <=> S-Adenosyl-L-homocysteine + Phosphatidyl-N-dimethylethanolamine (R03424, EC 2.1.1.71). Catalysed by phosphatidylethanolamine/phosphatidyl-N-methylethanolamine N-methyltransferase: MKLM6_4231.
Step 3: Phosphatidyl-N-dimethylethanolamine <=> Phosphatidylcholine. S-Adenosyl-L-methionine + Phosphatidyl-N-dimethylethanolamine <=> S-Adenosyl-L-homocysteine + Phosphatidylcholine (R01320, EC 2.1.1.71). Catalysed by phosphatidylethanolamine/phosphatidyl-N-methylethanolamine N-methyltransferase: MKLM6_4231.

Reaction sequence 47:
Step 1: Phosphatidate <=> CDP-diacylglycerol. CTP + Phosphatidate <=> Diphosphate + CDP-diacylglycerol (R01799, EC 2.7.7.41). Catalysed by phosphatidate cytidylyltransferase: MKLM6_1511, MKLM6_2602.
Step 2: CDP-diacylglycerol <=> Phosphatidylserine. CDP-diacylglycerol + L-Serine <=> CMP + Phosphatidylserine (R01800, EC 2.7.8.8). Catalysed by CDP-diacylglycerol---serine O-phosphatidyltransferase: MKLM6_3337.
Step 3: Phosphatidylserine <=> Phosphatidylethanolamine. Phosphatidylserine <=> Phosphatidylethanolamine + CO2 (R02055, EC 4.1.1.65). Catalysed by phosphatidylserine decarboxylase: MKLM6_1397.

Reaction sequence 48:
Step 1: Carbamoyl phosphate + L-Ornithine <=> L-Citrulline. Carbamoyl phosphate + L-Ornithine <=> Orthophosphate + L-Citrulline (R01398, EC 2.1.3.3). Catalysed by ornithine carbamoyltransferase: MKLM6_2681.
Step 2: L-Citrulline + L-Aspartate <=> N-(L-Arginino)succinate. ATP + L-Citrulline + L-Aspartate <=> AMP + Diphosphate + N-(L-Arginino)succinate (R01954, EC 6.3.4.5). Catalysed by argininosuccinate synthase: MKLM6_2695.
Step 3: N-(L-Arginino)succinate <=> L-Arginine + Fumarate. N-(L-Arginino)succinate <=> Fumarate + L-Arginine (R01086, EC 4.3.2.1). Catalysed by argininosuccinate lyase: MKLM6_2378.

Reaction sequence 49:
Step 1: D-Fructose 6-phosphate <=> D-Mannose 6-phosphate. D-Mannose 6-phosphate <=> D-Fructose 6-phosphate (R00772, EC 5.3.1.8). Catalysed by mannose-1-phosphate guanylyltransferase / mannose-6-phosphate isomerase: MKLM6_2228.
Step 2: D-Mannose 6-phosphate <=> D-Mannose 1-phosphate (R01818, EC 5.4.2.8). Catalysed by phosphomannomutase: MKLM6_0935; phosphomannomutase / phosphoglucomutase: MKLM6_0637.
Step 3: D-Mannose 1-phosphate <=> GDP-mannose. GTP + D-Mannose 1-phosphate <=> Diphosphate + GDP-mannose (R00885, EC 2.7.7.13). Catalysed by mannose-1-phosphate guanylyltransferase / mannose-6-phosphate isomerase: MKLM6_2228.

Reaction sequence 50:
Step 1: L-Serine <=> O-Acetyl-L-serine. L-Serine + Acetyl-CoA <=> O-Acetyl-L-serine + CoA (R00586, EC 2.3.1.30). Catalysed by serine O-acetyltransferase: MKLM6_0906, MKLM6_2078, MKLM6_3240.
Step 2: O-Acetyl-L-serine + Hydrogen sulfide <=> L-Cysteine. O-Acetyl-L-serine + Hydrogen sulfide <=> L-Cysteine + Acetate (R00897, EC 2.5.1.47). Catalysed by cysteine synthase: MKLM6_2077, MKLM6_2101.

Reaction sequence 51:
Step 1: L-Glutamate <=> gamma-L-Glutamyl-L-cysteine. ATP + L-Glutamate + L-Cysteine <=> ADP + Orthophosphate + gamma-L-Glutamyl-L-cysteine (R00894, EC 6.3.2.2). Catalysed by glutamate---cysteine ligase: MKLM6_3078.
Step 2: gamma-L-Glutamyl-L-cysteine <=> Glutathione. ATP + gamma-L-Glutamyl-L-cysteine + Glycine <=> ADP + Orthophosphate + Glutathione (R00497, EC 6.3.2.3). Catalysed by glutathione synthase: MKLM6_0418.

Reaction sequence 52:
Step 1: Acetyl-CoA <=> Acetyl phosphate. Acetyl-CoA + Orthophosphate <=> CoA + Acetyl phosphate (R00230, EC 2.3.1.8). Catalysed by phosphate acetyltransferase: MKLM6_1134.
Step 2: Acetyl phosphate <=> Acetate. ATP + Acetate <=> ADP + Acetyl phosphate (R00315, EC 2.7.2.1). Catalysed by acetate kinase: MKLM6_1132.

Reaction sequence 53:
Step 1: Methane <=> Methanol. Methane + Hydroquinone + Oxygen <=> Methanol + Quinone + H2O (R09518, EC 1.14.18.3). Catalysed by methane monooxygenase subunit A: MKLM6_3758, MKLM6_3997; methane/ammonia monooxygenase subunit B: MKLM6_3759, MKLM6_3996; methane/ammonia monooxygenase subunit C: MKLM6_3760, MKLM6_3998.
Step 2: Methanol <=> Formaldehyde. Methanol + 2 Ferricytochrome cL <=> Formaldehyde + 2 Ferrocytochrome cL + 2 H+ (R01146, EC 1.1.2.10, 1.1.2.7). Catalysed by methanol dehydrogenase (cytochrome c) subunit 1: MKLM6_3210; methanol dehydrogenase (cytochrome c) subunit 2: MKLM6_3207; lanthanide-dependent methanol dehydrogenase: MKLM6_0794.

Reaction sequence 54:
Step 1: GDP-mannose <=> GDP-4-dehydro-6-deoxy-D-mannose. GDP-mannose <=> GDP-4-dehydro-6-deoxy-D-mannose + H2O (R00888, EC 4.2.1.47). Catalysed by GDPmannose 4,6-dehydratase: MKLM6_1382.
Step 2: GDP-4-dehydro-6-deoxy-D-mannose <=> GDP-L-fucose. GDP-L-fucose + NADP+ <=> GDP-4-dehydro-6-deoxy-D-mannose + NADPH + H+ (R05692, EC 1.1.1.271). Catalysed by GDP-L-fucose synthase: MKLM6_1383.

Reaction sequence 55:
Step 1: UDP-glucose <=> UDP-glucuronate. UDP-glucose + H2O + 2 NAD+ <=> UDP-glucuronate + 2 NADH + 2 H+ (R00286, EC 1.1.1.22). Catalysed by UDPglucose 6-dehydrogenase: MKLM6_4046.
Step 2: UDP-glucuronate <=> UDP-D-galacturonate (R01385, EC 5.1.3.6). Catalysed by UDP-glucuronate 4-epimerase: MKLM6_2663.

Reaction sequence 56 (genes listed for only part of it):
Step 1: Acetyl-CoA <=> Pyruvate. Reaction R01196 (MKLM6_3175), as in the alternative to steps 1-3 of reaction sequence 37. Alternatively: Reaction R10866 (MKLM6_3175), as in the alternative to steps 1-3 of reaction sequence 37.
Step 2: Pyruvate <=> Phosphoenolpyruvate. ATP + Pyruvate + H2O <=> AMP + Phosphoenolpyruvate + Orthophosphate (R00199, EC 2.7.9.2). Catalysed by pyruvate, water dikinase: MKLM6_2697. Alternatively: ATP + Pyruvate + Orthophosphate <=> AMP + Phosphoenolpyruvate + Diphosphate (R00206, EC 2.7.9.1). Catalysed by pyruvate, orthophosphate dikinase: MKLM6_2522.
Step 3: Phosphoenolpyruvate <=> Oxaloacetate. Orthophosphate + Oxaloacetate <=> H2O + Phosphoenolpyruvate + CO2 (R00345, EC 4.1.1.31). Catalysed by phosphoenolpyruvate carboxylase: MKLM6_2542.
Step 4: Oxaloacetate <=> (S)-Malate. Reaction R00342 (MKLM6_1851), as in step 10 of reaction sequence 2.
Step 5: (S)-Malate <=> Fumarate. Reaction R01082 (MKLM6_0402), as in step 9 of reaction sequence 2.
Step 6: Fumarate <=> Succinate. Reaction R02164 (MKLM6_1985, MKLM6_1986, MKLM6_1983, MKLM6_1984), as in step 8 of reaction sequence 2.
Step 7: Succinate <=> Succinyl-CoA. Reaction R00405 (MKLM6_3657, MKLM6_3656), as in step 7 of reaction sequence 2.
Step 8: Succinyl-CoA <=> 2-Oxoglutarate. Reaction R01197. No gene is listed for this step.
Step 9: 2-Oxoglutarate <=> Isocitrate. Reaction R00267 (MKLM6_4066), as in step 3 of reaction sequence 2.
Step 10: Isocitrate <=> cis-Aconitate. Reaction R01900 (MKLM6_2354), as in step 2 of reaction sequence 2.
Step 11: cis-Aconitate <=> Citrate. Reaction R01325 (MKLM6_2354), as in step 2 of reaction sequence 2.
Step 12: Citrate <=> (3S)-Citryl-CoA. Reaction R01322. No gene is listed for this step.
Step 13: (3S)-Citryl-CoA <=> Oxaloacetate + Acetyl-CoA. Reaction R00354. No gene is listed for this step.

Reaction sequence 57 (genes listed for only part of it):
Step 1: CO2 + D-Ribulose 1,5-bisphosphate <=> 3-Phospho-D-glycerate. Reaction R00024. No gene is listed for this step.
Step 2: 3-Phospho-D-glycerate <=> 3-Phospho-D-glyceroyl phosphate. Reaction R01512 (MKLM6_0798), as in step 3 of reaction sequence 17.
Step 3: 3-Phospho-D-glyceroyl phosphate <=> D-Glyceraldehyde 3-phosphate. Reaction R01061 (MKLM6_1361, MKLM6_3600), as in step 2 of reaction sequence 17.
Step 4: D-Glyceraldehyde 3-phosphate <=> Glycerone phosphate. Reaction R01015 (MKLM6_1025), as in step 1 of reaction sequence 17.
Step 5: D-Glyceraldehyde 3-phosphate + Glycerone phosphate <=> D-Fructose 1,6-bisphosphate. D-Fructose 1,6-bisphosphate <=> Glycerone phosphate + D-Glyceraldehyde 3-phosphate (R01068, EC 4.1.2.13). Catalysed by fructose-bisphosphate aldolase, class II: MKLM6_0541, MKLM6_3555.
Step 6: D-Fructose 1,6-bisphosphate <=> D-Fructose 6-phosphate. D-Fructose 1,6-bisphosphate + H2O <=> D-Fructose 6-phosphate + Orthophosphate (R00762, EC 3.1.3.11). Catalysed by fructose-1,6-bisphosphatase I: MKLM6_2204.
Step 7: D-Fructose 6-phosphate + D-Glyceraldehyde 3-phosphate <=> D-Erythrose 4-phosphate + D-Xylulose 5-phosphate. Reaction R01067 (MKLM6_0538, MKLM6_0591), as in step 8 of reaction sequence 4.
Step 8: D-Erythrose 4-phosphate + Glycerone phosphate <=> Sedoheptulose 1,7-bisphosphate. Sedoheptulose 1,7-bisphosphate <=> Glycerone phosphate + D-Erythrose 4-phosphate (R01829, EC 4.1.2.13). Catalysed by fructose-bisphosphate aldolase, class II: MKLM6_0541, MKLM6_3555.
Step 9: From the product of step 7: D-Erythrose 4-phosphate + D-Fructose 6-phosphate <=> Sedoheptulose 7-phosphate + D-Glyceraldehyde 3-phosphate. Reaction R08575 (MKLM6_0540), as in step 7 of reaction sequence 4.
Step 10: From the product of step 8: Sedoheptulose 1,7-bisphosphate <=> Sedoheptulose 7-phosphate. Reaction R01845. No gene is listed for this step.
Step 11: Sedoheptulose 7-phosphate + D-Glyceraldehyde 3-phosphate <=> D-Ribose 5-phosphate + D-Xylulose 5-phosphate. Reaction R01641 (MKLM6_0538, MKLM6_0591), as in step 6 of reaction sequence 4.
Step 12: D-Ribose 5-phosphate <=> D-Ribulose 5-phosphate. Reaction R01056 (MKLM6_0944), as in step 5 of reaction sequence 4.
Step 13: From the product of step 11: D-Xylulose 5-phosphate <=> D-Ribulose 5-phosphate. Reaction R01529 (MKLM6_2908), as in step 4 of reaction sequence 4.
Step 14: D-Ribulose 5-phosphate <=> D-Ribulose 1,5-bisphosphate. Reaction R01523. No gene is listed for this step.

Reaction sequence 58 (genes listed for only part of it):
Step 1: GTP <=> 2,5-Diamino-6-(5-phospho-D-ribosylamino)pyrimidin-4(3H)-one. GTP + 4 H2O <=> Formate + 2,5-Diamino-6-(5-phospho-D-ribosylamino)pyrimidin-4(3H)-one + 2 Orthophosphate (R00425, EC 3.5.4.25). Catalysed by GTP cyclohydrolase II: MKLM6_0118, MKLM6_1600; 3,4-dihydroxy 2-butanone 4-phosphate synthase / GTP cyclohydrolase II: MKLM6_2479.
Step 2: 2,5-Diamino-6-(5-phospho-D-ribosylamino)pyrimidin-4(3H)-one <=> 5-Amino-6-(5'-phosphoribosylamino)uracil. 2,5-Diamino-6-(5-phospho-D-ribosylamino)pyrimidin-4(3H)-one + H2O <=> 5-Amino-6-(5'-phosphoribosylamino)uracil + Ammonia (R03459, EC 3.5.4.26). Catalysed by diaminohydroxyphosphoribosylaminopyrimidine deaminase / 5-amino-6-(5-phosphoribosylamino)uracil reductase: MKLM6_2482.
Step 3: 5-Amino-6-(5'-phosphoribosylamino)uracil <=> 5-Amino-6-(5'-phospho-D-ribitylamino)uracil. 5-Amino-6-(5'-phospho-D-ribitylamino)uracil + NADP+ <=> 5-Amino-6-(5'-phosphoribosylamino)uracil + NADPH + H+ (R03458, EC 1.1.1.193). Catalysed by diaminohydroxyphosphoribosylaminopyrimidine deaminase / 5-amino-6-(5-phosphoribosylamino)uracil reductase: MKLM6_2482.
Step 4: 5-Amino-6-(5'-phospho-D-ribitylamino)uracil <=> 5-Amino-6-(1-D-ribitylamino)uracil. Reaction R07280. No gene is listed for this step.
Step 5: New starting compound: D-Ribulose 5-phosphate <=> L-3,4-Dihydroxybutan-2-one 4-phosphate. D-Ribulose 5-phosphate <=> L-3,4-Dihydroxybutan-2-one 4-phosphate + Formate (R07281, EC 4.1.99.12). Catalysed by 3,4-dihydroxy 2-butanone 4-phosphate synthase / GTP cyclohydrolase II: MKLM6_2479.
Step 6: 5-Amino-6-(1-D-ribitylamino)uracil + L-3,4-Dihydroxybutan-2-one 4-phosphate <=> 6,7-Dimethyl-8-(D-ribityl)lumazine. 5-Amino-6-(1-D-ribitylamino)uracil + L-3,4-Dihydroxybutan-2-one 4-phosphate <=> 6,7-Dimethyl-8-(D-ribityl)lumazine + 2 H2O + Orthophosphate (R04457, EC 2.5.1.78). Catalysed by 6,7-dimethyl-8-ribityllumazine synthase: MKLM6_2478.
Step 7: 6,7-Dimethyl-8-(D-ribityl)lumazine <=> Riboflavin. 2 6,7-Dimethyl-8-(D-ribityl)lumazine <=> Riboflavin + 5-Amino-6-(1-D-ribitylamino)uracil (R00066, EC 2.5.1.9). Catalysed by riboflavin synthase: MKLM6_2480.
Step 8: Riboflavin <=> FMN. ATP + Riboflavin <=> ADP + FMN (R00549, EC 2.7.1.26). Catalysed by riboflavin kinase / FMN adenylyltransferase: MKLM6_3969.
Step 9: FMN <=> FAD. ATP + FMN <=> Diphosphate + FAD (R00161, EC 2.7.7.2). Catalysed by riboflavin kinase / FMN adenylyltransferase: MKLM6_3969.

Reaction sequence 59 (genes listed for only part of it):
Step 1: Glycine <=> L-Serine. Reaction R00945 (MKLM6_1848), as in step 1 of reaction sequence 29.
Step 2: L-Serine <=> Hydroxypyruvate. L-Serine + Glyoxylate <=> Hydroxypyruvate + Glycine (R00588, EC 2.6.1.45). Catalysed by alanine-glyoxylate transaminase / serine-glyoxylate transaminase / serine-pyruvate transaminase: MKLM6_1746.
Step 3: Hydroxypyruvate <=> D-Glycerate. Reaction R01388. No gene is listed for this step.
Step 4: D-Glycerate <=> 2-Phospho-D-glycerate. D-Glycerate + ATP <=> 2-Phospho-D-glycerate + ADP (R08572, EC 2.7.1.165). Catalysed by glycerate 2-kinase: MKLM6_1849.
Step 5: 2-Phospho-D-glycerate <=> Phosphoenolpyruvate. Reaction R00658 (MKLM6_0889), as in step 5 of reaction sequence 17.
Step 6: Phosphoenolpyruvate <=> Oxaloacetate. Reaction R00345 (MKLM6_2542), as in step 3 of reaction sequence 56.
Step 7: Oxaloacetate <=> (S)-Malate. Reaction R00342 (MKLM6_1851), as in step 10 of reaction sequence 2.
Step 8: (S)-Malate <=> L-Malyl-CoA. ATP + (S)-Malate + CoA <=> ADP + Orthophosphate + L-Malyl-CoA (R01256, EC 6.2.1.9). Catalysed by malate-CoA ligase subunit alpha: MKLM6_1754; malate-CoA ligase subunit beta: MKLM6_1753.
Step 9: L-Malyl-CoA <=> Glyoxylate. L-Malyl-CoA <=> Acetyl-CoA + Glyoxylate (R00473, EC 4.1.3.24). Catalysed by malyl-CoA/(S)-citramalyl-CoA lyase: MKLM6_1752.
Step 10: Glyoxylate <=> Glycine. Reaction R00588 (MKLM6_1746), as in step 2 of reaction sequence 59.

Reaction sequence 60 (genes listed for only part of it):
Step 1: L-Methionine <=> S-Adenosyl-L-methionine. Orthophosphate + Diphosphate + S-Adenosyl-L-methionine <=> ATP + L-Methionine + H2O (R00177, EC 2.5.1.6). Catalysed by S-adenosylmethionine synthetase: MKLM6_0606.
Step 2: S-Adenosyl-L-methionine <=> S-Adenosylmethioninamine. S-Adenosyl-L-methionine + H+ <=> S-Adenosylmethioninamine + CO2 (R00178, EC 4.1.1.50). Catalysed by S-adenosylmethionine decarboxylase: MKLM6_3934.
Step 3: S-Adenosylmethioninamine <=> 5'-Methylthioadenosine. S-Adenosylmethioninamine + Putrescine <=> 5'-Methylthioadenosine + Spermidine (R01920, EC 2.5.1.16). Catalysed by spermidine synthase: MKLM6_1836, MKLM6_4049.
Step 4: 5'-Methylthioadenosine <=> 5-Methylthio-D-ribose. Reaction R01401. No gene is listed for this step.
Step 5: 5-Methylthio-D-ribose <=> S-Methyl-5-thio-D-ribose 1-phosphate. Reaction R04143. No gene is listed for this step.
  Alternative to steps 4-5: 5'-Methylthioadenosine <=> S-Methyl-5-thio-D-ribose 1-phosphate. 5'-Methylthioadenosine + Orthophosphate <=> Adenine + S-Methyl-5-thio-D-ribose 1-phosphate (R01402, EC 2.4.2.28). Catalysed by purine-nucleoside/S-methyl-5'-thioadenosine phosphorylase / adenosine deaminase: MKLM6_4198.
Step 6: S-Methyl-5-thio-D-ribose 1-phosphate <=> S-Methyl-5-thio-D-ribulose 1-phosphate (R04420, EC 5.3.1.23). Catalysed by methylthioribose-1-phosphate isomerase: MKLM6_2752.
Step 7: S-Methyl-5-thio-D-ribulose 1-phosphate <=> 2,3-Diketo-5-methylthiopentyl-1-phosphate. S-Methyl-5-thio-D-ribulose 1-phosphate <=> 2,3-Diketo-5-methylthiopentyl-1-phosphate + H2O (R07392, EC 4.2.1.109). Catalysed by methylthioribulose-1-phosphate dehydratase: MKLM6_4146.
Step 8: 2,3-Diketo-5-methylthiopentyl-1-phosphate <=> 2-Hydroxy-3-keto-5-methylthiopentenyl-1-phosphate. Reaction R07393. No gene is listed for this step.
Step 9: 2-Hydroxy-3-keto-5-methylthiopentenyl-1-phosphate <=> 1,2-Dihydroxy-5-(methylthio)pent-1-en-3-one. Reaction R07394. No gene is listed for this step.
  Alternative to steps 8-9: 2,3-Diketo-5-methylthiopentyl-1-phosphate <=> 1,2-Dihydroxy-5-(methylthio)pent-1-en-3-one. 2,3-Diketo-5-methylthiopentyl-1-phosphate + H2O <=> 1,2-Dihydroxy-5-(methylthio)pent-1-en-3-one + Orthophosphate (R07395, EC 3.1.3.77). Catalysed by enolase-phosphatase E1: MKLM6_4148.
Step 10: 1,2-Dihydroxy-5-(methylthio)pent-1-en-3-one <=> 4-Methylthio-2-oxobutanoic acid. 1,2-Dihydroxy-5-(methylthio)pent-1-en-3-one + Oxygen <=> 4-Methylthio-2-oxobutanoic acid + Formate (R07364, EC 1.13.11.54). Catalysed by 1,2-dihydroxy-3-keto-5-methylthiopentene dioxygenase: MKLM6_4147.
Step 11: 4-Methylthio-2-oxobutanoic acid => L-Methionine. Reaction R07396 or R12507. No gene is listed for this step.

Reaction sequence 61 (genes listed for only part of it):
Step 1: UDP-N-acetyl-alpha-D-glucosamine <=> UDP-3-O-(3-hydroxytetradecanoyl)-N-acetylglucosamine. (3R)-3-Hydroxytetradecanoyl-[acyl-carrier protein] + UDP-N-acetyl-alpha-D-glucosamine <=> Acyl-carrier protein + UDP-3-O-(3-hydroxytetradecanoyl)-N-acetylglucosamine (R04567, EC 2.3.1.129). Catalysed by UDP-N-acetylglucosamine acyltransferase: MKLM6_0962, MKLM6_3088.
Step 2: UDP-3-O-(3-hydroxytetradecanoyl)-N-acetylglucosamine <=> UDP-3-O-(3-hydroxytetradecanoyl)-D-glucosamine. UDP-3-O-(3-hydroxytetradecanoyl)-N-acetylglucosamine + H2O <=> UDP-3-O-(3-hydroxytetradecanoyl)-D-glucosamine + Acetate (R04587, EC 3.5.1.108). Catalysed by UDP-3-O-[3-hydroxymyristoyl] N-acetylglucosamine deacetylase: MKLM6_4036.
Step 3: UDP-3-O-(3-hydroxytetradecanoyl)-D-glucosamine <=> UDP-2,3-bis(3-hydroxytetradecanoyl)glucosamine. UDP-3-O-(3-hydroxytetradecanoyl)-D-glucosamine + (3R)-3-Hydroxytetradecanoyl-[acyl-carrier protein] <=> UDP-2,3-bis(3-hydroxytetradecanoyl)glucosamine + Acyl-carrier protein (R04550, EC 2.3.1.191). Catalysed by UDP-3-O-[3-hydroxymyristoyl] glucosamine N-acyltransferase: MKLM6_0945.
Step 4: UDP-2,3-bis(3-hydroxytetradecanoyl)glucosamine <=> Lipid X. UDP-2,3-bis(3-hydroxytetradecanoyl)glucosamine + H2O <=> UMP + Lipid X (R04549, EC 3.6.1.54). Catalysed by UDP-2,3-diacylglucosamine hydrolase: MKLM6_3002.
Step 5: UDP-2,3-bis(3-hydroxytetradecanoyl)glucosamine + Lipid X <=> Lipid A disaccharide. UDP-2,3-bis(3-hydroxytetradecanoyl)glucosamine + Lipid X <=> UDP + Lipid A disaccharide (R04606, EC 2.4.1.182). Catalysed by lipid-A-disaccharide synthase: MKLM6_1109.
Step 6: Lipid A disaccharide <=> 2,3,2'3'-Tetrakis(3-hydroxytetradecanoyl)-D-glucosaminyl-1,6-beta-D-glucosamine 1,4'-bisphosphate. ATP + Lipid A disaccharide <=> ADP + 2,3,2'3'-Tetrakis(3-hydroxytetradecanoyl)-D-glucosaminyl-1,6-beta-D-glucosamine 1,4'-bisphosphate (R04657, EC 2.7.1.130). Catalysed by tetraacyldisaccharide 4'-kinase: MKLM6_2506.
Step 7: 2,3,2'3'-Tetrakis(3-hydroxytetradecanoyl)-D-glucosaminyl-1,6-beta-D-glucosamine 1,4'-bisphosphate <=> 3-Deoxy-D-manno-octulosonyl-lipid IV(A). 2,3,2'3'-Tetrakis(3-hydroxytetradecanoyl)-D-glucosaminyl-1,6-beta-D-glucosamine 1,4'-bisphosphate + CMP-3-deoxy-D-manno-octulosonate <=> 3-Deoxy-D-manno-octulosonyl-lipid IV(A) + CMP (R04658, EC 2.4.99.12). Catalysed by 3-deoxy-D-manno-octulosonic-acid transferase: MKLM6_2696.
Step 8: 3-Deoxy-D-manno-octulosonyl-lipid IV(A) <=> KDO2-lipid IVA. 3-Deoxy-D-manno-octulosonyl-lipid IV(A) + CMP-3-deoxy-D-manno-octulosonate <=> KDO2-lipid IVA + CMP (R05074, EC 2.4.99.13). Catalysed by 3-deoxy-D-manno-octulosonic-acid transferase: MKLM6_2696.
Step 9: KDO2-lipid IVA <=> Lauroyl-KDO2-lipid IV(A). Reaction R05146. No gene is listed for this step.
Step 10: Lauroyl-KDO2-lipid IV(A) <=> KDO2-lipid A. Reaction R05075. No gene is listed for this step.

Reaction sequence 62 (genes listed for only part of it):
Step 1: Chorismate <=> 4-Hydroxybenzoate. 4-Hydroxybenzoate + Pyruvate <=> Chorismate (R01302, EC 4.1.3.40). Catalysed by chorismate lyase: MKLM6_1725.
Step 2: 4-Hydroxybenzoate + all-trans-Polyprenyl diphosphate <=> 4-Hydroxy-3-polyprenylbenzoate. all-trans-Polyprenyl diphosphate + 4-Hydroxybenzoate <=> 4-Hydroxy-3-polyprenylbenzoate + Diphosphate (R05000, EC 2.5.1.39). Catalysed by 4-hydroxybenzoate polyprenyltransferase: MKLM6_0335.
Step 3: 4-Hydroxy-3-polyprenylbenzoate <=> 2-Polyprenylphenol. 2-Polyprenylphenol + CO2 <=> 4-Hydroxy-3-polyprenylbenzoate (R04985, EC 4.1.1.98). Catalysed by 4-hydroxy-3-polyprenylbenzoate decarboxylase: MKLM6_0521; flavin prenyltransferase: MKLM6_0589.
Step 4: 2-Polyprenylphenol <=> 2-Polyprenyl-6-hydroxyphenol. Reaction R08768. No gene is listed for this step.
Step 5: 2-Polyprenyl-6-hydroxyphenol <=> 2-Polyprenyl-6-methoxyphenol. 2-Polyprenyl-6-hydroxyphenol + S-Adenosyl-L-methionine <=> 2-Polyprenyl-6-methoxyphenol + S-Adenosyl-L-homocysteine (R08769, EC 2.1.1.222). Catalysed by 2-polyprenyl-6-hydroxyphenyl methylase / 3-demethylubiquinone-9 3-methyltransferase: MKLM6_2747.
Step 6: 2-Polyprenyl-6-methoxyphenol <=> 2-Methoxy-6-all-trans-polyprenyl-1,4-benzoquinol. 2-Polyprenyl-6-methoxyphenol + Oxygen <=> 2-Methoxy-6-all-trans-polyprenyl-1,4-benzoquinol + H2O (R12658, EC 1.14.13.-). Catalysed by 2-octaprenyl-6-methoxyphenol hydroxylase: MKLM6_0875.
Step 7: 2-Methoxy-6-all-trans-polyprenyl-1,4-benzoquinol <=> 5-Methoxy-2-methyl-3-(all-trans-polyprenyl)benzene-1,4-diol. S-Adenosyl-L-methionine + 2-Methoxy-6-all-trans-polyprenyl-1,4-benzoquinol <=> S-Adenosyl-L-homocysteine + 5-Methoxy-2-methyl-3-(all-trans-polyprenyl)benzene-1,4-diol (R09737, EC 2.1.1.201). Catalysed by demethylmenaquinone methyltransferase / 2-methoxy-6-polyprenyl-1,4-benzoquinol methylase: MKLM6_0704.
Step 8: 5-Methoxy-2-methyl-3-(all-trans-polyprenyl)benzene-1,4-diol <=> 3-Demethylubiquinol. 5-Methoxy-2-methyl-3-(all-trans-polyprenyl)benzene-1,4-diol + Reduced acceptor + Oxygen <=> 3-Demethylubiquinol + Acceptor + H2O (R12067, EC 1.14.99.60). Catalysed by 3-demethoxyubiquinol 3-hydroxylase: MKLM6_2610.
Step 9: 3-Demethylubiquinol <=> Ubiquinol. S-Adenosyl-L-methionine + 3-Demethylubiquinol <=> S-Adenosyl-L-homocysteine + Ubiquinol (R12657, EC 2.1.1.64). Catalysed by 2-polyprenyl-6-hydroxyphenyl methylase / 3-demethylubiquinone-9 3-methyltransferase: MKLM6_2747.

Reaction sequence 63:
Step 1: D-Glyceraldehyde 3-phosphate + Pyruvate <=> 1-Deoxy-D-xylulose 5-phosphate. Pyruvate + D-Glyceraldehyde 3-phosphate <=> 1-Deoxy-D-xylulose 5-phosphate + CO2 (R05636, EC 2.2.1.7). Catalysed by 1-deoxy-D-xylulose-5-phosphate synthase: MKLM6_1245, MKLM6_1256.
Step 2: 1-Deoxy-D-xylulose 5-phosphate <=> 2-C-Methyl-D-erythritol 4-phosphate. 2-C-Methyl-D-erythritol 4-phosphate + NADP+ <=> 1-Deoxy-D-xylulose 5-phosphate + NADPH + H+ (R05688, EC 1.1.1.267). Catalysed by 1-deoxy-D-xylulose-5-phosphate reductoisomerase: MKLM6_2601.
Step 3: 2-C-Methyl-D-erythritol 4-phosphate <=> 4-(Cytidine 5'-diphospho)-2-C-methyl-D-erythritol. 2-C-Methyl-D-erythritol 4-phosphate + CTP <=> 4-(Cytidine 5'-diphospho)-2-C-methyl-D-erythritol + Diphosphate (R05633, EC 2.7.7.60). Catalysed by 2-C-methyl-D-erythritol 4-phosphate cytidylyltransferase: MKLM6_0891.
Step 4: 4-(Cytidine 5'-diphospho)-2-C-methyl-D-erythritol <=> 2-Phospho-4-(cytidine 5'-diphospho)-2-C-methyl-D-erythritol. 4-(Cytidine 5'-diphospho)-2-C-methyl-D-erythritol + ATP <=> 2-Phospho-4-(cytidine 5'-diphospho)-2-C-methyl-D-erythritol + ADP (R05634, EC 2.7.1.148). Catalysed by 4-diphosphocytidyl-2-C-methyl-D-erythritol kinase: MKLM6_3640.
Step 5: 2-Phospho-4-(cytidine 5'-diphospho)-2-C-methyl-D-erythritol <=> 2-C-Methyl-D-erythritol 2,4-cyclodiphosphate. 2-Phospho-4-(cytidine 5'-diphospho)-2-C-methyl-D-erythritol <=> 2-C-Methyl-D-erythritol 2,4-cyclodiphosphate + CMP (R05637, EC 4.6.1.12). Catalysed by 2-C-methyl-D-erythritol 2,4-cyclodiphosphate synthase: MKLM6_0892.

This pathway is Metabolic pathways - Methylomonas koyamae.
KEGG pathway mko01100
